Pathway: Metabolic pathways - Pseudomonas cimarronensis MAC6 (part 3 of 3)
KEGG pathway pcim01100
Organism: Pseudomonas cimarronensis MAC6 (Prokaryotes > Bacteria > other Gammaproteobacteria > Pseudomonadales)
Derived from the reference map by orthology, which does not show that the pathway is active here.
Only part of this genome's gene assignments is listed here.

## Further reactions
N,N-Dimethylglycine <=> Sarcosine. N,N-Dimethylglycine + 2 Oxidized ferredoxin + H2O <=> Sarcosine + Formaldehyde + 2 Reduced ferredoxin + 2 H+ (R13028, EC 1.5.7.3). Catalysed by N,N-dimethylglycine/sarcosine dehydrogenase: dgcA (ACOCLD_00815).
Sarcosine <=> Glycine. Sarcosine + 2 Oxidized ferredoxin + H2O <=> Glycine + Formaldehyde + 2 Reduced ferredoxin + 2 H+ (R13029, EC 1.5.7.3). Catalysed by N,N-dimethylglycine/sarcosine dehydrogenase: dgcA.
L-Serine <=> Pyruvate. L-Serine <=> Pyruvate + Ammonia (R00220, EC 4.3.1.19). Catalysed by threonine dehydratase: ilvA.
UDP-N-acetyl-alpha-D-glucosamine <=> UDP-N-acetyl-2-amino-2-deoxy-D-glucuronate. UDP-N-acetyl-alpha-D-glucosamine + 2 NAD+ + H2O <=> UDP-N-acetyl-2-amino-2-deoxy-D-glucuronate + 2 NADH + 2 H+ (R00421, EC 1.1.1.136). Catalysed by UDP-N-acetyl-D-glucosamine dehydrogenase: wbpA (ACOCLD_09425).
N6-(1,2-Dicarboxyethyl)-AMP <=> AMP. N6-(1,2-Dicarboxyethyl)-AMP <=> Fumarate + AMP (R01083, EC 4.3.2.2). Catalysed by adenylosuccinate lyase: purB.
Xanthosine 5'-phosphate <=> GMP. ATP + Xanthosine 5'-phosphate + Ammonia <=> AMP + Diphosphate + GMP (R01230, EC 6.3.5.2). Catalysed by GMP synthase (glutamine-hydrolysing): guaA (ACOCLD_07840).
Xanthosine 5'-phosphate <=> GMP. ATP + Xanthosine 5'-phosphate + L-Glutamine + H2O <=> AMP + Diphosphate + GMP + L-Glutamate (R01231, EC 6.3.5.2). Catalysed by GMP synthase (glutamine-hydrolysing): guaA.
1D-myo-Inositol 3-phosphate <=> myo-Inositol. 1D-myo-Inositol 3-phosphate + H2O <=> myo-Inositol + Orthophosphate (R01187, EC 3.1.3.25). Catalysed by myo-inositol-1(or 4)-monophosphatase: suhB (ACOCLD_07690).
3-Deoxy-D-manno-octulosonate <=> CMP-3-deoxy-D-manno-octulosonate. CTP + 3-Deoxy-D-manno-octulosonate <=> Diphosphate + CMP-3-deoxy-D-manno-octulosonate (R03351, EC 2.7.7.38). Catalysed by 3-deoxy-manno-octulosonate cytidylyltransferase (CMP-KDO synthetase): kdsB (ACOCLD_09930).
L-Glutamate <=> L-Glutamyl 5-phosphate. ATP + L-Glutamate <=> ADP + L-Glutamyl 5-phosphate (R00239, EC 2.7.2.11). Catalysed by glutamate 5-kinase: proB (ACOCLD_06080).
Sulfate <=> Adenylyl sulfate. ATP + Sulfate <=> Diphosphate + Adenylyl sulfate (R00529, EC 2.7.7.4). Catalysed by sulfate adenylyltransferase subunit 2: cysD (ACOCLD_18640).
(R)-2-Methylmalate <=> 2-Methylmaleate. (R)-2-Methylmalate <=> 2-Methylmaleate + H2O (R03896, EC 4.2.1.35). Catalysed by 3-isopropylmalate/(R)-2-methylmalate dehydratase small subunit: leuD (ACOCLD_15515).
2-Methylmaleate <=> D-erythro-3-Methylmalate. 2-Methylmaleate + H2O <=> D-erythro-3-Methylmalate (R03898, EC 4.2.1.35). Catalysed by 3-isopropylmalate/(R)-2-methylmalate dehydratase small subunit: leuD.
sn-Glycerol 3-phosphate <=> 1-Acyl-sn-glycerol 3-phosphate. sn-Glycerol 3-phosphate + Acyl-CoA <=> 1-Acyl-sn-glycerol 3-phosphate + CoA (R00851, EC 2.3.1.15). Catalysed by glycerol-3-phosphate O-acyltransferase: plsB (ACOCLD_08175).
GMP <=> Guanosine. GMP + H2O <=> Guanosine + Orthophosphate (R01227, EC 3.1.3.5, 3.1.3.-). Catalysed by 5'/3'-nucleotidase: surE; GMP/IMP 5'-nucleotidase: yrfG.
3-(Methylthio)propanoyl-CoA <=> 3-(Methylthio)acryloyl-CoA. 3-(Methylthio)propanoyl-CoA + Acceptor <=> 3-(Methylthio)acryloyl-CoA + Reduced acceptor (R11130, EC 1.3.99.41). Catalysed by 3-(methylsulfanyl)propanoyl-CoA dehydrogenase: ACOCLD_00515.
Phenylpyruvate <=> L-Phenylalanine. L-Phenylalanine + 2-Oxoglutarate <=> Phenylpyruvate + L-Glutamate (R00694, EC 2.6.1.9). Catalysed by histidinol-phosphate aminotransferase: hisC.
alpha-Isopropylmalate <=> 2-Isopropylmaleate + H2O (R03968, EC 4.2.1.33). Catalysed by 3-isopropylmalate/(R)-2-methylmalate dehydratase small subunit: leuD.
(2R,3S)-3-Isopropylmalate <=> 2-Isopropylmaleate + H2O (R04001, EC 4.2.1.33). Catalysed by 3-isopropylmalate/(R)-2-methylmalate dehydratase small subunit: leuD.
L-Ornithine <=> Putrescine. L-Ornithine <=> Putrescine + CO2 (R00670, EC 4.1.1.17). Catalysed by ornithine decarboxylase: ACOCLD_06345.
Choline <=> Betaine aldehyde. Choline + Acceptor <=> Betaine aldehyde + Reduced acceptor (R01025, EC 1.1.99.1). Catalysed by choline dehydrogenase: betA (ACOCLD_00935).
Hexadecanoic acid <=> Palmitoyl-CoA. ATP + Hexadecanoic acid + CoA <=> AMP + Palmitoyl-CoA + Diphosphate (R01280, EC 6.2.1.3). Catalysed by long-chain-fatty-acid---CoA ligase: fadD2 (ACOCLD_08525), fadD1 (ACOCLD_08530).
Ubiquinone + NADH + H+ => Ubiquinol + NAD+. Ubiquinone + NADH + H+ + 4 H+ <=> Ubiquinol + NAD+ + 4 H+ (R11945, EC 7.1.1.2). Catalysed by NADH-quinone oxidoreductase subunit F: nuoF (ACOCLD_03715); NADH-quinone oxidoreductase subunit H: nuoH (ACOCLD_03725); NADH-quinone oxidoreductase subunit I: nuoI (ACOCLD_03730); NADH-quinone oxidoreductase subunit J: nuoJ (ACOCLD_03735); NADH-quinone oxidoreductase subunit L: nuoL (ACOCLD_03745); NADH-quinone oxidoreductase subunit M: nuoM (ACOCLD_03750); NADH-quinone oxidoreductase subunit N: nuoN (ACOCLD_03755).
2-Oxoadipate <=> Glutaryl-CoA. 2-Oxoadipate + CoA + NAD+ <=> Glutaryl-CoA + CO2 + NADH + H+ (R01933, EC 1.2.1.-). Catalysed by dihydrolipoyl dehydrogenase: lpdA; 2-oxoglutarate dehydrogenase E2 component (dihydrolipoamide succinyltransferase): odhB.
Malonyl-[acyl-carrier protein] + Hexadecanoyl-[acp] <=> 3-Oxostearoyl-[acp]. Hexadecanoyl-[acp] + Malonyl-[acyl-carrier protein] <=> 3-Oxostearoyl-[acp] + Acyl-carrier protein + CO2 (R07762, EC 2.3.1.179, 2.3.1.41). Catalysed by 3-oxoacyl-[acyl-carrier-protein] synthase I: fabB; 3-oxoacyl-[acyl-carrier-protein] synthase II: ACOCLD_05030, fabF.
(2E)-Octadecenoyl-[acp] <=> Octadecanoyl-[acyl-carrier protein]. (2E)-Octadecenoyl-[acp] + NADH + H+ <=> Octadecanoyl-[acyl-carrier protein] + NAD+ (R07765, EC 1.3.1.9). Catalysed by enoyl-[acyl-carrier protein] reductase I: fabI.
Pantetheine 4'-phosphate <=> Dephospho-CoA. Dephospho-CoA + H2O <=> Pantetheine 4'-phosphate + AMP (R03036, EC 3.6.1.9). Catalysed by nucleoside triphosphate diphosphatase: mazG (ACOCLD_14810).
(S)-3-Hydroxybutanoyl-CoA <=> (R)-3-Hydroxybutanoyl-CoA (R03276, EC 5.1.2.3). Catalysed by 3-hydroxyacyl-CoA dehydrogenase / enoyl-CoA hydratase / 3-hydroxybutyryl-CoA epimerase / enoyl-CoA isomerase: fadB.
Propanoyl-CoA <=> Propanoyl phosphate. Propanoyl-CoA + Orthophosphate <=> Propanoyl phosphate + CoA (R00921, EC 2.3.1.8). Catalysed by phosphate acetyltransferase: pta.
Propanoyl-CoA <=> 2-Methylacetoacetyl-CoA. Propanoyl-CoA + Acetyl-CoA <=> CoA + 2-Methylacetoacetyl-CoA (R00927, EC 2.3.1.16). Catalysed by acetyl-CoA acyltransferase: ACOCLD_13595.
L-Glutamate <=> L-Glutamine. L-Glutamine + H2O <=> L-Glutamate + Ammonia (R00256, EC 3.5.1.2, 6.3.5.5). Catalysed by glutaminase: glsB (ACOCLD_03400); carbamoyl-phosphate synthase large subunit: carB; carbamoyl-phosphate synthase small subunit: carA.
2-Oxoglutarate <=> L-Glutamate. 2 L-Glutamate + NADP+ <=> L-Glutamine + 2-Oxoglutarate + NADPH + H+ (R00114, EC 1.4.1.13). Catalysed by glutamate synthase (NADPH) large chain: gltB; glutamate synthase (NADPH) small chain: ACOCLD_05005.
L-Glutamate <=> (S)-1-Pyrroline-5-carboxylate. (S)-1-Pyrroline-5-carboxylate + NAD+ + 2 H2O <=> L-Glutamate + NADH + H+ (R00707, EC 1.2.1.88). Catalysed by RHH-type transcriptional regulator, proline utilization regulon repressor / proline dehydrogenase / delta 1-pyrroline-5-carboxylate dehydrogenase: putA.
L-erythro-4-Hydroxyglutamate <=> L-1-Pyrroline-3-hydroxy-5-carboxylate. L-1-Pyrroline-3-hydroxy-5-carboxylate + NAD+ + 2 H2O <=> L-erythro-4-Hydroxyglutamate + NADH + H+ (R04444, EC 1.2.1.88). Catalysed by RHH-type transcriptional regulator, proline utilization regulon repressor / proline dehydrogenase / delta 1-pyrroline-5-carboxylate dehydrogenase: putA.
L-erythro-4-Hydroxyglutamate <=> L-1-Pyrroline-3-hydroxy-5-carboxylate. L-1-Pyrroline-3-hydroxy-5-carboxylate + NADP+ + 2 H2O <=> L-erythro-4-Hydroxyglutamate + NADPH + H+ (R04445, EC 1.2.1.88). Catalysed by RHH-type transcriptional regulator, proline utilization regulon repressor / proline dehydrogenase / delta 1-pyrroline-5-carboxylate dehydrogenase: putA.
L-erythro-4-Hydroxyglutamate <=> L-4-Hydroxyglutamate semialdehyde. L-erythro-4-Hydroxyglutamate + NADH + H+ <=> L-4-Hydroxyglutamate semialdehyde + NAD+ + H2O (R05051, EC 1.2.1.88). Catalysed by RHH-type transcriptional regulator, proline utilization regulon repressor / proline dehydrogenase / delta 1-pyrroline-5-carboxylate dehydrogenase: putA.
Hydroxypyruvate <=> 2-Hydroxy-3-oxopropanoate (R01394, EC 5.3.1.22). Catalysed by hydroxypyruvate isomerase: hyi (ACOCLD_13330).
Acetate <=> Acetyl adenylate. ATP + Acetate <=> Diphosphate + Acetyl adenylate (R00316, EC 6.2.1.1). Catalysed by acetyl-CoA synthetase: acs.
Acetyl adenylate <=> Acetyl-CoA. Acetyl adenylate + CoA <=> AMP + Acetyl-CoA (R00236, EC 6.2.1.1). Catalysed by acetyl-CoA synthetase: acs.
Methylphosphonate <=> alpha-D-Ribose 1-methylphosphonate 5-triphosphate. ATP + Methylphosphonate <=> alpha-D-Ribose 1-methylphosphonate 5-triphosphate + Adenine (R10185, EC 2.7.8.37). Catalysed by alpha-D-ribose 1-methylphosphonate 5-triphosphate synthase subunit PhnL: phnL (ACOCLD_16360); alpha-D-ribose 1-methylphosphonate 5-triphosphate synthase subunit PhnH: phnH (ACOCLD_16380); alpha-D-ribose 1-methylphosphonate 5-triphosphate synthase subunit PhnG: phnG (ACOCLD_16385).
Pyruvate <=> Acetyl-CoA. Pyruvate + CoA + NAD+ <=> Acetyl-CoA + CO2 + NADH + H+ (R00209, EC 1.2.1.104). Catalysed by pyruvate dehydrogenase E1 component: aceE (ACOCLD_05235); dihydrolipoyl dehydrogenase: lpdA.
Phosphoenolpyruvate <=> Pyruvate. Nucleoside triphosphate + Pyruvate <=> NDP + Phosphoenolpyruvate (R02320, EC 2.7.1.40). Catalysed by pyruvate kinase: pyk.
2-Oxoglutarate <=> Succinyl-CoA. 2-Oxoglutarate + CoA + NAD+ <=> Succinyl-CoA + CO2 + NADH + H+ (R08549, EC 1.2.1.105). Catalysed by dihydrolipoyl dehydrogenase: lpdA; 2-oxoglutarate dehydrogenase E2 component (dihydrolipoamide succinyltransferase): odhB.
D-Glutamate <=> D-Glutamine. D-Glutamine + H2O <=> D-Glutamate + Ammonia (R01579, EC 3.5.1.2). Catalysed by glutaminase: glsB.
2-Methylprop-2-enoyl-CoA <=> (S)-3-Hydroxyisobutyryl-CoA. 2-Methylprop-2-enoyl-CoA + H2O <=> (S)-3-Hydroxyisobutyryl-CoA (R04224, EC 4.2.1.17). Catalysed by 3-hydroxyacyl-CoA dehydrogenase / enoyl-CoA hydratase / 3-hydroxybutyryl-CoA epimerase / enoyl-CoA isomerase: fadB.
L-Phenylalanine <=> 2-Phenylacetamide. L-Phenylalanine + Oxygen <=> 2-Phenylacetamide + CO2 (R00698, EC 1.11.1.21). Catalysed by catalase-peroxidase: katG (ACOCLD_18165).
4-Coumaryl alcohol <=> p-Hydroxyphenyl lignin (R04007, EC 1.11.1.21). Catalysed by catalase-peroxidase: katG.
Coniferyl alcohol <=> Guaiacyl lignin (R02596, EC 1.11.1.21). Catalysed by catalase-peroxidase: katG.
Sinapyl alcohol <=> Syringyl lignin (R03919, EC 1.11.1.21). Catalysed by catalase-peroxidase: katG.
Itaconate <=> Itaconyl-CoA. ATP + Itaconate + CoA <=> ADP + Orthophosphate + Itaconyl-CoA (R02404, EC 6.2.1.5). Catalysed by succinyl-CoA synthetase alpha subunit: sucD; succinyl-CoA synthetase beta subunit: sucC.
GTP <=> GMP. GTP + H2O <=> GMP + Diphosphate (R00426, EC 3.6.1.9). Catalysed by nucleoside triphosphate diphosphatase: mazG.
GTP <=> Guanosine 3'-diphosphate 5'-triphosphate. ATP + GTP <=> AMP + Guanosine 3'-diphosphate 5'-triphosphate (R00429, EC 2.7.6.5). Catalysed by GTP pyrophosphokinase: relA (ACOCLD_14815); GTP diphosphokinase / guanosine-3',5'-bis(diphosphate) 3'-diphosphatase: spoT (ACOCLD_03790).
Guanosine 3',5'-bis(diphosphate) <=> GDP. Guanosine 3',5'-bis(diphosphate) + H2O <=> GDP + Diphosphate (R00336, EC 3.1.7.2). Catalysed by GTP diphosphokinase / guanosine-3',5'-bis(diphosphate) 3'-diphosphatase: spoT.
GDP <=> GTP. GTP + Pyruvate <=> GDP + Phosphoenolpyruvate (R00430, EC 2.7.1.40). Catalysed by pyruvate kinase: pyk.
Xanthosine 5'-phosphate <=> Xanthosine. Xanthosine 5'-phosphate + H2O <=> Xanthosine + Orthophosphate (R02719, EC 3.1.3.5). Catalysed by 5'/3'-nucleotidase: surE.
Deoxyguanosine <=> dGMP. dGMP + H2O <=> Deoxyguanosine + Orthophosphate (R01968, EC 3.1.3.5). Catalysed by 5'/3'-nucleotidase: surE.
Tetrahydrofolate <=> 10-Formyltetrahydrofolate. 10-Formyltetrahydrofolate + H2O <=> Formate + Tetrahydrofolate (R00944, EC 3.5.1.10). Catalysed by formyltetrahydrofolate deformylase: purU (ACOCLD_00760), purU (ACOCLD_07215).
Tetrahydrofolate <=> 10-Formyltetrahydrofolate. L-Methionyl-tRNA + 10-Formyltetrahydrofolate <=> Tetrahydrofolate + N-Formylmethionyl-tRNA (R03940, EC 2.1.2.9). Catalysed by methionyl-tRNA formyltransferase: fmt (ACOCLD_02810).
ATP <=> AMP. ATP + H2O <=> AMP + Diphosphate (R00087, EC 3.6.1.9). Catalysed by nucleoside triphosphate diphosphatase: mazG.
dATP <=> dADP. dATP + Pyruvate <=> dADP + Phosphoenolpyruvate (R01138, EC 2.7.1.40). Catalysed by pyruvate kinase: pyk.
dAMP <=> Deoxyadenosine. dAMP + H2O <=> Deoxyadenosine + Orthophosphate (R02088, EC 3.1.3.5). Catalysed by 5'/3'-nucleotidase: surE.
CTP <=> CMP. CTP + H2O <=> CMP + Diphosphate (R00515, EC 3.6.1.9). Catalysed by nucleoside triphosphate diphosphatase: mazG.
CMP <=> Cytidine. CMP + H2O <=> Cytidine + Orthophosphate (R00511, EC 3.1.3.5). Catalysed by 5'/3'-nucleotidase: surE.
dCTP <=> dUTP. dCTP + H2O <=> dUTP + Ammonia (R02325, EC 3.5.4.13). Catalysed by dCTP deaminase: dcd (ACOCLD_15165).
dUDP <=> dUMP. ATP + dUMP <=> ADP + dUDP (R02098, EC 2.7.4.9). Catalysed by dTMP kinase: tmk.
Uroporphyrinogen I <=> Coproporphyrinogen I. Uroporphyrinogen I <=> Coproporphyrinogen I + 4 CO2 (R04972, EC 4.1.1.37). Catalysed by uroporphyrinogen decarboxylase: hemE.
Heme <=> Heme O. Heme + H2O + trans,trans-Farnesyl diphosphate <=> Heme O + Diphosphate (R07411, EC 2.5.1.141). Catalysed by heme o synthase: cyoE (ACOCLD_02420).
UMP <=> UTP. UTP + H2O <=> UMP + Diphosphate (R00662, EC 3.6.1.9). Catalysed by nucleoside triphosphate diphosphatase: mazG.
UMP <=> Uridine. UMP + H2O <=> Uridine + Orthophosphate (R00963, EC 3.1.3.5). Catalysed by 5'/3'-nucleotidase: surE.
UMP <=> Uracil. UMP + Diphosphate <=> Uracil + 5-Phospho-alpha-D-ribose 1-diphosphate (R00966, EC 2.4.2.9). Catalysed by pyrimidine operon attenuation protein / uracil phosphoribosyltransferase: pyrR (ACOCLD_04685).
Inositol 1-phosphate <=> myo-Inositol. Inositol 1-phosphate + H2O <=> myo-Inositol + Orthophosphate (R01185, EC 3.1.3.25). Catalysed by myo-inositol-1(or 4)-monophosphatase: suhB.
Menaquinone <=> Menaquinol. Menaquinone + H+ + NADH <=> Menaquinol + NAD+ (R02964, EC 1.6.5.2). Catalysed by NAD(P)H dehydrogenase (quinone): wrbA (ACOCLD_14765).
UDP-glucose <=> D-Glucose 1-phosphate. UDP-glucose + H2O <=> UMP + D-Glucose 1-phosphate (R00287, EC 3.6.1.9). Catalysed by nucleoside triphosphate diphosphatase: mazG.
4-Hydroxybenzoyl-CoA <=> 4-Hydroxybenzoate. 4-Hydroxybenzoyl-CoA + H2O <=> 4-Hydroxybenzoate + CoA (R01301, EC 3.1.2.23). Catalysed by 4-hydroxybenzoyl-CoA thioesterase: ybgC (ACOCLD_14635).
3-Hydroxyanthranilate <=> Cinnavalininate. 2 3-Hydroxyanthranilate + 4 Oxygen <=> Cinnavalininate + 2 Superoxide + 2 Hydrogen peroxide + 2 H+ (R02670, EC 1.11.1.21). Catalysed by catalase-peroxidase: katG.
Nicotinate D-ribonucleotide <=> Nicotinate. Nicotinate D-ribonucleotide + Diphosphate + ADP + Orthophosphate <=> Nicotinate + 5-Phospho-alpha-D-ribose 1-diphosphate + ATP + H2O + H+ (R01724, EC 6.3.4.21). Catalysed by nicotinate phosphoribosyltransferase: pncB (ACOCLD_15155).
Nicotinate D-ribonucleotide <=> Deamino-NAD+. Deamino-NAD+ + H2O <=> AMP + Nicotinate D-ribonucleotide (R03004, EC 3.6.1.9). Catalysed by nucleoside triphosphate diphosphatase: mazG.
Nicotinate D-ribonucleotide <=> Nicotinate D-ribonucleoside. Nicotinate D-ribonucleotide + H2O <=> Nicotinate D-ribonucleoside + Orthophosphate (R03346, EC 3.1.3.5). Catalysed by 5'/3'-nucleotidase: surE.
dGDP <=> dGTP. dGTP + Pyruvate <=> dGDP + Phosphoenolpyruvate (R01858, EC 2.7.1.40). Catalysed by pyruvate kinase: pyk.
dTTP <=> dTMP. dTTP + H2O <=> dTMP + Diphosphate (R11323, EC 3.6.1.9). Catalysed by nucleoside triphosphate diphosphatase: mazG.
Thymidine <=> dTMP. dTMP + H2O <=> Thymidine + Orthophosphate (R01569, EC 3.1.3.5). Catalysed by 5'/3'-nucleotidase: surE.
3-Hydroxypimeloyl-CoA <=> 3-Oxopimeloyl-CoA. 3-Hydroxypimeloyl-CoA + NAD+ <=> 3-Oxopimeloyl-CoA + NADH + H+ (R05305, EC 1.1.1.35). Catalysed by 3-hydroxyacyl-CoA dehydrogenase / enoyl-CoA hydratase / 3-hydroxybutyryl-CoA epimerase / enoyl-CoA isomerase: fadB.
3-Oxopimeloyl-CoA <=> Glutaryl-CoA. 3-Oxopimeloyl-CoA + CoA <=> Glutaryl-CoA + Acetyl-CoA (R05586, EC 2.3.1.16). Catalysed by acetyl-CoA acyltransferase: ACOCLD_13595.
Urea <=> HCO3-. Urea + 2 H2O <=> HCO3- + 2 Ammonia (R13420, EC 3.5.1.5). Catalysed by urease subunit alpha: ureC (ACOCLD_05685); urease subunit beta: ACOCLD_05690; urease subunit gamma: ureA (ACOCLD_05700).
O-Acetyl-L-serine <=> S-Sulfo-L-cysteine. O-Acetyl-L-serine + Thiosulfate <=> S-Sulfo-L-cysteine + Acetate (R03132, EC 2.5.1.144). Catalysed by S-sulfo-L-cysteine synthase (O-acetyl-L-serine-dependent): cysM (ACOCLD_14825).
Reduced FMN <=> Dimethylbenzimidazole. Reduced FMN + Oxygen <=> Dimethylbenzimidazole + D-Erythrose 4-phosphate + H2O (R09083, EC 1.13.11.79). Catalysed by 5,6-dimethylbenzimidazole synthase: bluB (ACOCLD_11635).
Reduced FMN <=> Prenylated FMNH2. Dimethylallyl phosphate + Reduced FMN <=> Prenylated FMNH2 + Orthophosphate (R11225, EC 2.5.1.129). Catalysed by flavin prenyltransferase: ubiX.
Formaldehyde <=> Formate. Formaldehyde + NAD+ + H2O <=> Formate + NADH + H+ (R00604, EC 1.2.1.46). Catalysed by glutathione-independent formaldehyde dehydrogenase: fdhA (ACOCLD_00755).
Propanoate <=> Propanoyl-CoA. ATP + Propanoate + CoA <=> AMP + Diphosphate + Propanoyl-CoA (R00925, EC 6.2.1.1). Catalysed by acetyl-CoA synthetase: acs.
myo-Inositol 4-phosphate <=> myo-Inositol. myo-Inositol 4-phosphate + H2O <=> myo-Inositol + Orthophosphate (R01186, EC 3.1.3.25). Catalysed by myo-inositol-1(or 4)-monophosphatase: suhB.
L-Glutamate 5-semialdehyde <=> L-Glutamate. L-Glutamate 5-semialdehyde + NAD+ + H2O <=> L-Glutamate + NADH + H+ (R00245, EC 1.2.1.88). Catalysed by RHH-type transcriptional regulator, proline utilization regulon repressor / proline dehydrogenase / delta 1-pyrroline-5-carboxylate dehydrogenase: putA.
sn-Glycerol 3-phosphate <=> Glycerol. ATP + Glycerol <=> ADP + sn-Glycerol 3-phosphate (R00847, EC 2.7.1.30). Catalysed by glycerol kinase: glpK (ACOCLD_08995).
Cys-Gly <=> Glycine + L-Cysteine. Cys-Gly + H2O <=> L-Cysteine + Glycine (R00899, EC 3.4.11.2). Catalysed by aminopeptidase N: pepN (ACOCLD_15305).
R-S-Cysteinylglycine <=> S-Substituted L-cysteine. R-S-Cysteinylglycine + H2O <=> S-Substituted L-cysteine + Glycine (R04951, EC 3.4.11.2). Catalysed by aminopeptidase N: pepN.
Glutathione disulfide <=> Glutathione. 2 Glutathione + NADP+ <=> Glutathione disulfide + NADPH + H+ (R00115, EC 1.8.1.7). Catalysed by glutathione reductase (NADPH): gorA (ACOCLD_12870).
ITP <=> IMP. ITP + H2O <=> IMP + Diphosphate (R00720, EC 3.6.1.66, 3.6.1.8). Catalysed by nucleoside triphosphate diphosphatase: mazG.
ADP-ribose <=> D-Ribose 5-phosphate. ADP-ribose + H2O <=> AMP + D-Ribose 5-phosphate (R01054, EC 3.6.1.-). Catalysed by ADP compounds hydrolase: nudE (ACOCLD_04260).
Acyl-[acyl-carrier protein] <=> trans-2,3-Dehydroacyl-[acyl-carrier protein]. Acyl-[acyl-carrier protein] + NADP+ <=> trans-2,3-Dehydroacyl-[acyl-carrier protein] + NADPH + H+ (R01404, EC 1.3.1.10). Catalysed by enoyl-[acyl-carrier protein] reductase I: fabI.
Deoxycytidine <=> dCMP. dCMP + H2O <=> Deoxycytidine + Orthophosphate (R01664, EC 3.1.3.5). Catalysed by 5'/3'-nucleotidase: surE.
Nicotinamide-beta-riboside <=> Nicotinamide D-ribonucleotide. Nicotinamide D-ribonucleotide + H2O <=> Nicotinamide-beta-riboside + Orthophosphate (R02323, EC 3.1.3.5). Catalysed by 5'/3'-nucleotidase: surE.
Nicotinamide D-ribonucleotide <=> NAD+. NAD+ + H2O <=> AMP + Nicotinamide D-ribonucleotide (R00103, EC 3.6.1.9). Catalysed by nucleoside triphosphate diphosphatase: mazG.
Deoxyuridine <=> dUMP. dUMP + H2O <=> Deoxyuridine + Orthophosphate (R02102, EC 3.1.3.5). Catalysed by 5'/3'-nucleotidase: surE.
(3R)-3-Hydroxyacyl-[acyl-carrier protein] <=> trans-2,3-Dehydroacyl-[acyl-carrier protein]. (3R)-3-Hydroxyacyl-[acyl-carrier protein] <=> trans-2,3-Dehydroacyl-[acyl-carrier protein] + H2O (R10208, EC 4.2.1.59). Catalysed by 3-hydroxyacyl-[acyl-carrier protein] dehydratase / trans-2-decenoyl-[acyl-carrier protein] isomerase: fabA.
3'-AMP <=> Adenosine. 3'-AMP + H2O <=> Adenosine + Orthophosphate (R01562, EC 3.1.3.6). Catalysed by 5'/3'-nucleotidase: surE.
3'-UMP <=> Uridine. 3'-UMP + H2O <=> Uridine + Orthophosphate (R01877, EC 3.1.3.6). Catalysed by 5'/3'-nucleotidase: surE.
Carbamate <=> Carbamoyl phosphate. ATP + Carbamate <=> ADP + Carbamoyl phosphate (R01395, EC 6.3.5.5). Catalysed by carbamoyl-phosphate synthase large subunit: carB; carbamoyl-phosphate synthase small subunit: carA.
Phylloquinone <=> Phylloquinol. Phylloquinone + NADH + H+ <=> Phylloquinol + NAD+ (R03816, EC 1.6.5.2). Catalysed by NAD(P)H dehydrogenase (quinone): wrbA.
Glutaminyl-tRNA <=> L-Glutamyl-tRNA(Gln). Glutaminyl-tRNA + L-Glutamate + Orthophosphate + ADP <=> L-Glutamyl-tRNA(Gln) + L-Glutamine + ATP + H2O (R03905, EC 6.3.5.7). Catalysed by aspartyl-tRNA(Asn)/glutamyl-tRNA(Gln) amidotransferase subunit B: gatB (ACOCLD_18825).
3'-CMP <=> Cytidine. 3'-CMP + H2O <=> Cytidine + Orthophosphate (R02370, EC 3.1.3.6). Catalysed by 5'/3'-nucleotidase: surE.
3-Hydroxyisovaleryl-CoA <=> 3-Methylcrotonyl-CoA. 3-Hydroxyisovaleryl-CoA <=> 3-Methylcrotonyl-CoA + H2O (R04137, EC 4.2.1.17). Catalysed by 3-hydroxyacyl-CoA dehydrogenase / enoyl-CoA hydratase / 3-hydroxybutyryl-CoA epimerase / enoyl-CoA isomerase: fadB.
(2S,3S)-3-Hydroxy-2-methylbutanoyl-CoA <=> 2-Methylacetoacetyl-CoA. (2S,3S)-3-Hydroxy-2-methylbutanoyl-CoA + NAD+ <=> 2-Methylacetoacetyl-CoA + NADH + H+ (R04203, EC 1.1.1.35). Catalysed by 3-hydroxyacyl-CoA dehydrogenase / enoyl-CoA hydratase / 3-hydroxybutyryl-CoA epimerase / enoyl-CoA isomerase: fadB.
(2S,3S)-3-Hydroxy-2-methylbutanoyl-CoA <=> 2-Methylbut-2-enoyl-CoA. (2S,3S)-3-Hydroxy-2-methylbutanoyl-CoA <=> 2-Methylbut-2-enoyl-CoA + H2O (R04204, EC 4.2.1.17). Catalysed by 3-hydroxyacyl-CoA dehydrogenase / enoyl-CoA hydratase / 3-hydroxybutyryl-CoA epimerase / enoyl-CoA isomerase: fadB.
Selenohomocysteine <=> L-Selenomethionine. Selenohomocysteine + 5-Methyltetrahydropteroyltri-L-glutamate <=> L-Selenomethionine + Tetrahydropteroyltri-L-glutamate (R09365, EC 2.1.1.14). Catalysed by 5-methyltetrahydropteroyltriglutamate--homocysteine methyltransferase: metE.
Guanosine 3'-phosphate <=> Guanosine. Guanosine 3'-phosphate + H2O <=> Guanosine + Orthophosphate (R02148, EC 3.1.3.6). Catalysed by 5'/3'-nucleotidase: surE.
(S)-2-Aminobutanoate <=> gamma-L-Glutamyl-L-2-aminobutyrate. ATP + L-Glutamate + (S)-2-Aminobutanoate <=> ADP + Orthophosphate + gamma-L-Glutamyl-L-2-aminobutyrate (R10993, EC 6.3.2.2). Catalysed by glutamate---cysteine ligase: gshA.
gamma-L-Glutamyl-L-2-aminobutyrate <=> Ophthalmate. ATP + gamma-L-Glutamyl-L-2-aminobutyrate + Glycine <=> ADP + Orthophosphate + Ophthalmate (R10994, EC 6.3.2.3). Catalysed by glutathione synthase: gshB.
Acyl-[acyl-carrier protein] + Malonyl-[acyl-carrier protein] <=> 3-Oxoacyl-[acyl-carrier protein] + CO2 + Acyl-carrier protein (R02768, EC 2.3.1.179, 2.3.1.41). Catalysed by 3-oxoacyl-[acyl-carrier-protein] synthase I: fabB; 3-oxoacyl-[acyl-carrier-protein] synthase II: ACOCLD_05030, fabF.

## Other genes on the map
ccoO (ACOCLD_11080): cytochrome c oxidase cbb3-type subunit II [K00405]
ccoO (ACOCLD_11100): cytochrome c oxidase cbb3-type subunit II [K00405]
desA (ACOCLD_04015): stearoyl-CoA desaturase (Delta-9 desaturase) [K00507; EC 1.14.19.1]
atpE (ACOCLD_02960): F-type H+-transporting ATPase subunit c [K02110]
atpA (ACOCLD_02975): F-type H+/Na+-transporting ATPase subunit alpha [K02111; EC 7.1.2.2, 7.2.2.1]
atpD (ACOCLD_02985): F-type H+/Na+-transporting ATPase subunit beta [K02112; EC 7.1.2.2, 7.2.2.1]
ACOCLD_02970: F0F1 ATP synthase subunit delta [K02113]
atpG (ACOCLD_02980): F-type H+-transporting ATPase subunit gamma [K02115]

## Modules complete in this genome
Histidine biosynthesis, PRPP => histidine (M00026)
De novo purine biosynthesis, PRPP + glutamine => IMP (M00048)
Adenine ribonucleotide biosynthesis, IMP => ADP,ATP (M00049)
Cytochrome c oxidase, cbb3-type (M00156)
beta-Oxidation, acyl-CoA synthesis (M00086)
NADH:quinone oxidoreductase, prokaryotes (M00144)
Citrate cycle, first carbon oxidation, oxaloacetate => 2-oxoglutarate (M00010)
Glutathione biosynthesis, glutamate => glutathione (M00118)
Pentose phosphate pathway, non-oxidative phase, fructose-6P => ribose-5P (M00007)
Lysine biosynthesis, succinyl-DAP pathway, aspartate => lysine (M00016)
Assimilatory nitrate reduction, nitrate => ammonia (M00531)
Isoleucine biosynthesis, threonine => 2-oxobutanoate => isoleucine (M00570)
F-type ATPase, prokaryotes and chloroplasts (M00157)
Phosphate acetyltransferase-acetate kinase pathway, acetyl-CoA => acetate (M00579)
beta-Oxidation (M00087)
Proline degradation, proline => glutamate (M00970)
UDP-GlcNAc biosynthesis, prokaryotes, Fru-6P => UDP-GlcNAc (M00909)
UDP-MurNAc biosynthesis, Fru-6P => UDP-MurNAc (M00995)
PreQ1 biosynthesis, GTP => 7-Aminomethyl-7-deazaguanine (M00988)
